One subsystem of Gut microbiome atlas model msp_0461, a genome-scale metabolic model of Clostridiales bacterium CIM:MAG 701 (metagenomic species pangenome msp_0461): 4 reactions.
The model file names no subsystems; reactions are grouped by the subsystem or pathway that their identifiers have in BiGG, VMH, KEGG or MetaCyc, so a group may be only a fragment of its pathway.

1. 2-Dehydro-3-deoxy-L-arabinonate hydro-lyase, EC 4.2.1.43
   2-Dehydro-3-deoxy-L-pentonate → H2O + 2,5-Dioxopentanoate  (cytosol)

2. D-Glucuronolactone:NAD+ oxidoreductase, EC 1.2.1.3
   2 H2O + NAD + Glucurone → NADH + 3 H+ + D-Glucarate  (cytosol)

3. rxn07489, EC 3.1.3.-
   H2O + L-Galactose 1-phosphate → Phosphate + H+ + L-Galactose  (cytosol)

4. L-ascorbate 6-phosphate lactonase, EC 3.1.1.-
   H2O + L-Ascorbate 6-phosphate → 3-keto-L-gulonate-6-phosphate  (cytosol)

Subsystem: Ascorbate and aldarate metabolism